463025.4 (emmamglass/ProbioticsAndWomensHealth): Glycerophospholipid metabolism
Organism: Bordetella bronchialis
24 reactions and 27 genes.
The model file names no subsystems; reactions are grouped by the subsystem or pathway that their identifiers have in BiGG, VMH, KEGG or MetaCyc, so a group may be only a fragment of its pathway.
Identifiers like bbro:BAU06_19180 are KEGG genes, often of other species, which seem to stand in for this genome's matching genes.

reaction | equation | compartment | EC | gene rule | PMID
rxn06090_c: Phsophatidyl-L-serine carboxy-lyase | ps_BS + H+ ⇌ Phosphatidylethanolamine + CO2 | cytosol | 4.1.1.65 | bbro:BAU06_19180 | -
rxn06087_c: Phosphatidylethanolamine Ethanolaminephosphohydrolase | H2O + Phosphatidylethanolamine ⇌ Phosphoethanolamine + 1,2-Diacyl-sn-glycerol + H+ | cytosol | 3.1.4.3 | bbro:BAU06_01475 or bbro:BAU06_09825 or thw:BMG03_10995 or bbro:BAU06_15205 | -
rxn06079_c: Phosphatidylglycerol cholinephosphohydrolase | Phosphatidylglycerol + H2O ⇌ H+ + Glycerol-3-phosphate + 1,2-Diacyl-sn-glycerol | cytosol | 3.1.4.3 | bbro:BAU06_01475 or bbro:BAU06_09825 or thw:BMG03_10995 or bbro:BAU06_15205 | -
rxn28327_c: RXN-6841 | FAD + Glycerol-3-phosphate ⇌ Glycerone-phosphate + FADH2 | cytosol | 1.1.5.3, 1.1.99.5 | hte:Hydth_1515 or ccl:Clocl_3405 or metu:GNH96_04090 or clb:Clo1100_2356 or bbro:BAU06_10635 | -
rxn37873_c: 1.1.1.8-RXN | NAD + Glycerol-3-phosphate ⇌ NADH + H+ + Glycerone-phosphate | cytosol | 1.1.1.8, 1.1.1.94 | bbro:BAU06_24005 | -
rxn31786_c: Glycerol-3-Phosphate Dehydrogenase (Nad(P)+)-(Nadp) | NADP + Glycerol-3-phosphate ⇌ NADPH + H+ + Glycerone-phosphate | cytosol | 1.1.1.94 | bbro:BAU06_24005 | -
rxn06086_c: Phosphatidylethanolamine phosphatidohydrolase | H2O + Phosphatidylethanolamine ⇌ H+ + Aminoethanol + 1,2-diacyl-sn-glycerol 3-phosphate | cytosol | 3.1.4.4 | pox:MB84_26790 or pfg:AB870_00235 | -
rxn06041_c: CDPdiacylglycerol phosphatidylhydrolase | H2O + CDP-diacylglycerol ⇌ CMP + 2 H+ + 1,2-diacyl-sn-glycerol 3-phosphate | cytosol | 3.6.1.26 | bbro:BAU06_24470 | -
rxn05963_c: Phosphatidylcholine phosphatidohydrolase | Lecithin + H2O ⇌ Choline + H+ + 1,2-diacyl-sn-glycerol 3-phosphate | cytosol | 3.1.4.4 | pox:MB84_26790 or pfg:AB870_00235 | -
rxn06043_c: CTP:phosphatidate cytidyltransferase | CTP + 1,2-diacyl-sn-glycerol 3-phosphate ⇌ PPi + CDP-diacylglycerol | cytosol | 2.7.7.41 | bbro:BAU06_11635 | -
rxn06081_c: Cdp-Diacylglycerol:Phosphatidylglycerol 3-Phosphatidyltransferase | CDP-diacylglycerol + Phosphatidylglycerol ⇌ Cardiolipin + CMP + H+ | cytosol | 2.7.8.- | bbro:BAU06_08410 | -
rxn07267_c: cardiolipin synthase | 2 Phosphatidylglycerol ⇌ Glycerol + Cardiolipin | cytosol | 2.7.8.- | bbro:BAU06_24890 or bbro:BAU06_06745 or bbro:BAU06_08110 or xph:XppCFBP6546_13635 or bbro:BAU06_16600 | -
rxn06088_c: Phosphatidylethanolamine 2-acylhydrolase | H2O + Phosphatidylethanolamine ⇌ L-2-Lysophosphatidylethanolamine + Carboxylic acid + H+ | cytosol | 3.1.1.4 | dsu:Dsui_1846 | -
rxn06562_c: Phosphatidylserine 1-acylhydrolase | H2O + ps_BS ⇌ 2-Acyl-sn-glycero-3-phosphoserine + Carboxylic acid + H+ | cytosol | 3.1.1.32 | dsu:Dsui_1846 | -
rxn06089_c: Phosphatidylethanolamine 1-acylhydrolase | H2O + Phosphatidylethanolamine ⇌ L-1-Lysophosphatidylethanolamine + Carboxylic acid + H+ | cytosol | 3.1.1.32 | dsu:Dsui_1846 | -
rxn02450_c: L-2-Lysophosphatidylethanolamine aldehydohydrolase | L-1-Lysophosphatidylethanolamine + H2O ⇌ Carboxylic acid + H+ + Glycerophosphoethanolamine | cytosol | 3.1.1.5 | rhg:EXZ61_03770 | -
rxn06375_c: 1-Acyl-sn-glycero-3-phosphoethanolamine aldehydohydrolase | H2O + L-2-Lysophosphatidylethanolamine ⇌ Carboxylic acid + H+ + Glycerophosphoethanolamine | cytosol | 3.1.1.5 | rhg:EXZ61_03770 | -
rxn15666_c: 2-Lysophosphatidylcholine Acylhydrolase | H2O + 2-Lysolecithin ⇌ Carboxylic acid + H+ + Glycerophosphocholine | cytosol | 3.1.1.5 | rhg:EXZ61_03770 | -
rxn33398_c: Sn-Glycero-3-Phosphocholine Glycerophosphohydrolase | Glycerophosphocholine + H2O → H+ + Glycerol-3-phosphate + Choline | cytosol | 3.1.4.2, 3.1.4.46 | bbro:BAU06_03845 or bbro:BAU06_14420 or bbro:BAU06_14895 | -
rxn15365_c: 2-Acyl-sn-glycero-3-phosphocholine acylhydrolase | H2O + 3-Lysolecithin ⇌ H+ + Glycerophosphocholine + Fatty acid | cytosol | 3.1.1.5 | rhg:EXZ61_03770 | -
rxn15169_c: Phosphatidylcholine 2-acylhydrolase | H2O + Lecithin ⇌ 2-Lysolecithin + Fatty acid + H+ | cytosol | 3.1.1.4 | dsu:Dsui_1846 | -
rxn15170_c: Phosphatidylcholine 1-acylhydrolase | H2O + Lecithin ⇌ 3-Lysolecithin + H+ + Fatty acid | cytosol | 3.1.1.32 | dsu:Dsui_1846 | -
rxn29959_c: Glycerophosphodiester phosphodiesterase (Glycerophosphoethanolamine) | Glycerophosphoethanolamine + H2O → H+ + Glycerol-3-phosphate + Aminoethanol | cytosol | 3.1.4.2, 3.1.4.46 | bbro:BAU06_03845 or bbro:BAU06_14420 or bbro:BAU06_14895 | -
rxn06080_c: Phosphatidylglycerophosphate phosphohydrolase | Phosphatidylglycerophosphate + H2O ⇌ Phosphate + Phosphatidylglycerol | cytosol | 3.1.3.27 | bbro:BAU06_02880 | -